Valine, leucine and isoleucine degradation in Lactobacillus delbrueckii subsp. lactis
Subsystem of Lactobacillus delbrueckii subsp. lactis strain CNRZ333 (Tjmoutinho/Lactobacillus), a genome-scale metabolic model of Lactobacillus delbrueckii subsp. lactis. It holds 4 reactions and 2 genes.
The model file names no subsystems; reactions are grouped by the subsystem or pathway that their identifiers have in BiGG, VMH, KEGG or MetaCyc, so a group may be only a fragment of its pathway.

- 2-Oxoglutarate + L-Isoleucine ⇌ L-Glutamate + 3MOP in the cytosol. L-Isoleucine:2-oxoglutarate aminotransferase (EC 2.6.1.42), encoded by 29397_._9_._peg_._851.
- 2-Oxoglutarate + L-Valine ⇌ L-Glutamate + 3-Methyl-2-oxobutanoate in the cytosol. L-Valine:2-oxoglutarate aminotransferase (EC 2.6.1.42, 2.6.1.6), encoded by 29397_._9_._peg_._851.
- 2-Oxoglutarate + L-Leucine ⇌ L-Glutamate + 4MOP in the cytosol. L-Leucine:2-oxoglutarate aminotransferase (EC 2.6.1.42, 2.6.1.6, 2.6.1.67), encoded by 29397_._9_._peg_._851.
- Acetyl-CoA + Propionyl-CoA ⇌ CoA + 2-Methylacetoacetyl-CoA in the cytosol. acetyl-CoA:propanoyl-CoA 2-C-acetyltransferase (EC 2.3.1.16, 2.3.1.9), encoded by 29397_._9_._peg_._2107.